Primary bile acid biosynthesis in an organism or community that the file does not name
Subsystem of FNEB6-bin-3_model_KBase_model (celawson87/reverseEcology), a genome-scale metabolic model of an organism or community that the file does not name. It holds 4 reactions and 1 gene.
The model file names no subsystems; reactions are grouped by the subsystem or pathway that their identifiers have in BiGG, VMH, KEGG or MetaCyc, so a group may be only a fragment of its pathway.

1. chenodeoxycholoyltaurine amidohydrolase, EC 3.5.1.24, 3.5.1.74
   H2O + Taurochenodeoxycholate <=> Taurine + Chenodiol  (cytosol_0)
   Genes: FNEB6-bin-3.genome.CDS.1379

2. Taurocholate amidohydrolase, EC 3.5.1.24
   H2O + Taurocholate <=> Taurine + Cholate  (cytosol_0)
   Genes: FNEB6-bin-3.genome.CDS.1379

3. Glycocholate amidohydrolase, EC 3.5.1.24
   H2O + Glycocholate <=> Glycine + Cholate  (cytosol_0)
   Genes: FNEB6-bin-3.genome.CDS.1379

4. Glycochenodeoxycholate amidohydrolase, EC 3.5.1.24
   H2O + Glycochenodeoxycholate <=> Glycine + Chenodiol  (cytosol_0)
   Genes: FNEB6-bin-3.genome.CDS.1379